Ubiquinone and other terpenoid-quinone biosynthesis in Mycobacterium tuberculosis UT205
Subsystem of Path2Models BMID000000142396, a genome-scale metabolic model of Mycobacterium tuberculosis UT205. It holds 12 reactions and 11 genes.
The model assigns no subsystems; reactions are grouped by the KEGG pathway of their KEGG reaction, so a group may be only a fragment of its pathway. Arrows are two-way because the pipeline did not curate directions.

reaction | equation | compartment | EC | gene rule | PMID
4-(2-carboxyphenyl)-4-oxobutanoyl-CoA dehydratase (cyclizing) | H2O + 1,4-dihydroxy-2-naphthoyl-CoA(4-) <-> H(+) + 4-(2'-carboxyphenyl)-4-oxobutyryl-CoA | intracellular | 4.1.3.36 | UDA_0548c | -
O-Succinylbenzoate:CoA ligase (AMP-forming) | diphosphate(3-) + AMP + 4-(2'-carboxyphenyl)-4-oxobutyryl-CoA <-> CoA + 2-succinatobenzoate + ATP | intracellular | 6.2.1.26 | UDA_0542c | -
(1R,6R)-6-hydroxy-2-succinylcyclohexa-2,4-diene-1-carboxylate hydrolyase (2-succinylbenzoate-forming) | 2-succinatobenzoate + H2O <-> (1R,6R)-2-(3-carboxylatopropanoyl)-6-hydroxycyclohexa-2,4-diene-1-carboxylate | intracellular | 4.2.1.113 | UDA_0553 | -
chorismate hydroxymutase | chorismate(2-) <-> isochorismate(2-) | intracellular | 5.4.4.2, 5.4.99.6 | UDA_3215 or UDA_2386c | -
2-succinyl-5-enolpyruvyl-6-hydroxy-3-cyclohexene-1-carboxylate synthase | H(+) + 2-oxoglutarate + isochorismate(2-) <-> CO(2) + 2-succinyl-5-enolpyruvyl-6-hydroxy-3-cyclohexene-1-carboxylate | intracellular | 2.2.1.9 | UDA_0555 | -
all-trans-polyprenyl diphosphate:1,4-dihydroxy-2-naphthoate polyprenyltransferase | 1,4-dihydroxy-2-naphthoate + all-trans-Octaprenyl diphosphate <-> diphosphate(3-) + CO(2) + 2-Demethylmenaquinone | intracellular | 2.5.1.74 | UDA_0534c | -
S-adenosyl-L-methione:demethylmenaquinone methyltransferase | H(+) + S-adenosyl-L-homocysteine + Menaquinone <-> S-adenosyl-L-methionine + 2-Demethylmenaquinone | intracellular | 2.1.1.163 | UDA_0558 | -
R06859 | H(+) + Phylloquinone + S-adenosyl-L-homocysteine <-> S-adenosyl-L-methionine + demethylphylloquinone | intracellular | 2.1.1.163 | UDA_0558 | -
R06858 | 1,4-dihydroxy-2-naphthoate + Phytyl diphosphate <-> diphosphate(3-) + CO(2) + demethylphylloquinone | intracellular | 2.5.1.- | UDA_0534c | -
R08774 | S-adenosyl-L-homocysteine + 2-Polyprenyl-3-methyl-6-methoxy-1,4-benzoquinone <-> S-adenosyl-L-methionine + 2-Polyprenyl-6-methoxy-1,4-benzoquinone | intracellular | 2.1.1.201 | UDA_0558 | -
methyltransferase | H(+) + S-adenosyl-L-homocysteine + 2-Octaprenyl-3-methyl-6-methoxy-1,4-benzoquinone <-> S-adenosyl-L-methionine + 6-methoxy-2-octaprenyl-1,4-benzoquinone | intracellular | 2.1.1.163, 2.1.1.201 | UDA_0558 | -
L-tyrosine:2-oxoglutarate aminotransferase | 2-oxoglutarate + L-tyrosine zwitterion <-> 3-(4-hydroxyphenyl)pyruvate + L-glutamate | intracellular | 2.6.1.1, 2.6.1.5, 2.6.1.57, 2.6.1.9 | UDA_1600 or UDA_2231c or UDA_3772 | -

Genes: UDA_0548c, UDA_0542c, UDA_0553, UDA_0555, UDA_3215, UDA_2386c, UDA_0558, UDA_0534c, UDA_1600, UDA_2231c, UDA_3772